Pathway: Metabolic pathways - Xiashengella succiniciproducens (part 1 of 6)
KEGG pathway alkq01100
Organism: Xiashengella succiniciproducens (Prokaryotes > Bacteria > Bacteroidota > Xiashengella)
Derived from the reference map by orthology, which does not show that the pathway is active here.
Class: Pathway map

[Fatty acid biosynthesis, elongation (module M00083, complete in this genome)]
1) Acetyl-[acyl-carrier protein] + Malonyl-[acyl-carrier protein] <=> Acetoacetyl-[acp]. Acetyl-[acyl-carrier protein] + Malonyl-[acyl-carrier protein] <=> Acetoacetyl-[acp] + CO2 + Acyl-carrier protein (R04355, EC 2.3.1.179, 2.3.1.41). Catalysed by 3-oxoacyl-[acyl-carrier-protein] synthase I: M9189_10910, M9189_10925, M9189_10955, M9189_11050; 3-oxoacyl-[acyl-carrier-protein] synthase II: fabF (M9189_11855).
2) Acetoacetyl-[acp] <=> (3R)-3-Hydroxybutanoyl-[acyl-carrier protein]. (3R)-3-Hydroxybutanoyl-[acyl-carrier protein] + NADP+ <=> Acetoacetyl-[acp] + NADPH + H+ (R04533, EC 1.1.1.100). Catalysed by 3-oxoacyl-[acyl-carrier protein] reductase: fabG (M9189_04880), fabG (M9189_11035).
3) (3R)-3-Hydroxybutanoyl-[acyl-carrier protein] <=> But-2-enoyl-[acyl-carrier protein]. (3R)-3-Hydroxybutanoyl-[acyl-carrier protein] <=> But-2-enoyl-[acyl-carrier protein] + H2O (R04428, EC 4.2.1.59). Catalysed by 3-hydroxyacyl-[acyl-carrier-protein] dehydratase: M9189_10885; UDP-3-O-[3-hydroxymyristoyl] N-acetylglucosamine deacetylase / 3-hydroxyacyl-[acyl-carrier-protein] dehydratase: M9189_11975.
4) But-2-enoyl-[acyl-carrier protein] <=> Butyryl-[acp]. Butyryl-[acp] + NAD+ <=> But-2-enoyl-[acyl-carrier protein] + NADH + H+ (R04429, EC 1.3.1.9). Catalysed by enoyl-[acyl-carrier protein] reductase I: M9189_08735; enoyl-[acyl-carrier protein] reductase II: M9189_03945. Alternatively: Butyryl-[acp] + NADP+ <=> But-2-enoyl-[acyl-carrier protein] + NADPH + H+ (R04430, EC 1.3.1.10). Catalysed by enoyl-[acyl-carrier protein] reductase I: M9189_08735.
5) Butyryl-[acp] + Malonyl-[acyl-carrier protein] <=> 3-Oxohexanoyl-[acp]. Butyryl-[acp] + Malonyl-[acyl-carrier protein] <=> 3-Oxohexanoyl-[acp] + CO2 + Acyl-carrier protein (R04952, EC 2.3.1.179, 2.3.1.41). Catalysed by 3-oxoacyl-[acyl-carrier-protein] synthase I: M9189_10910, M9189_10925, M9189_10955, M9189_11050; 3-oxoacyl-[acyl-carrier-protein] synthase II: fabF.
6) 3-Oxohexanoyl-[acp] <=> (3R)-3-Hydroxyhexanoyl-[acyl-carrier protein]. (3R)-3-Hydroxyhexanoyl-[acyl-carrier protein] + NADP+ <=> 3-Oxohexanoyl-[acp] + NADPH + H+ (R04953, EC 1.1.1.100). Catalysed by 3-oxoacyl-[acyl-carrier protein] reductase: fabG.
7) (3R)-3-Hydroxyhexanoyl-[acyl-carrier protein] <=> trans-Hex-2-enoyl-[acp]. (3R)-3-Hydroxyhexanoyl-[acyl-carrier protein] <=> trans-Hex-2-enoyl-[acp] + H2O (R04954, EC 4.2.1.59). Catalysed by 3-hydroxyacyl-[acyl-carrier-protein] dehydratase: M9189_10885; UDP-3-O-[3-hydroxymyristoyl] N-acetylglucosamine deacetylase / 3-hydroxyacyl-[acyl-carrier-protein] dehydratase: M9189_11975.
8) trans-Hex-2-enoyl-[acp] <=> Hexanoyl-[acp]. Hexanoyl-[acp] + NAD+ <=> trans-Hex-2-enoyl-[acp] + NADH + H+ (R04955, EC 1.3.1.9). Catalysed by enoyl-[acyl-carrier protein] reductase I: M9189_08735; enoyl-[acyl-carrier protein] reductase II: M9189_03945. Alternatively: Hexanoyl-[acp] + NADP+ <=> trans-Hex-2-enoyl-[acp] + NADPH + H+ (R04956, EC 1.3.1.10). Catalysed by enoyl-[acyl-carrier protein] reductase I: M9189_08735.
9) Hexanoyl-[acp] + Malonyl-[acyl-carrier protein] <=> 3-Oxooctanoyl-[acp]. Hexanoyl-[acp] + Malonyl-[acyl-carrier protein] <=> 3-Oxooctanoyl-[acp] + CO2 + Acyl-carrier protein (R04957, EC 2.3.1.179, 2.3.1.41). Catalysed by 3-oxoacyl-[acyl-carrier-protein] synthase I: M9189_10910, M9189_10925, M9189_10955, M9189_11050; 3-oxoacyl-[acyl-carrier-protein] synthase II: fabF.
10) 3-Oxooctanoyl-[acp] <=> (3R)-3-Hydroxyoctanoyl-[acyl-carrier protein]. (3R)-3-Hydroxyoctanoyl-[acyl-carrier protein] + NADP+ <=> 3-Oxooctanoyl-[acp] + NADPH + H+ (R04536, EC 1.1.1.100). Catalysed by 3-oxoacyl-[acyl-carrier protein] reductase: fabG.
11) (3R)-3-Hydroxyoctanoyl-[acyl-carrier protein] <=> trans-Oct-2-enoyl-[acp]. (3R)-3-Hydroxyoctanoyl-[acyl-carrier protein] <=> trans-Oct-2-enoyl-[acp] + H2O (R04537, EC 4.2.1.59). Catalysed by 3-hydroxyacyl-[acyl-carrier-protein] dehydratase: M9189_10885; UDP-3-O-[3-hydroxymyristoyl] N-acetylglucosamine deacetylase / 3-hydroxyacyl-[acyl-carrier-protein] dehydratase: M9189_11975.
12) trans-Oct-2-enoyl-[acp] <=> Octanoyl-[acp]. Octanoyl-[acp] + NAD+ <=> trans-Oct-2-enoyl-[acp] + NADH + H+ (R04958, EC 1.3.1.9). Catalysed by enoyl-[acyl-carrier protein] reductase I: M9189_08735; enoyl-[acyl-carrier protein] reductase II: M9189_03945. Alternatively: Octanoyl-[acp] + NADP+ <=> trans-Oct-2-enoyl-[acp] + NADPH + H+ (R04959, EC 1.3.1.10). Catalysed by enoyl-[acyl-carrier protein] reductase I: M9189_08735.
13) Octanoyl-[acp] + Malonyl-[acyl-carrier protein] <=> 3-Oxodecanoyl-[acp]. Octanoyl-[acp] + Malonyl-[acyl-carrier protein] <=> 3-Oxodecanoyl-[acp] + CO2 + Acyl-carrier protein (R04960, EC 2.3.1.179, 2.3.1.41). Catalysed by 3-oxoacyl-[acyl-carrier-protein] synthase I: M9189_10910, M9189_10925, M9189_10955, M9189_11050; 3-oxoacyl-[acyl-carrier-protein] synthase II: fabF.
14) 3-Oxodecanoyl-[acp] <=> (3R)-3-Hydroxydecanoyl-[acyl-carrier protein]. (3R)-3-Hydroxydecanoyl-[acyl-carrier protein] + NADP+ <=> 3-Oxodecanoyl-[acp] + NADPH (R04534, EC 1.1.1.100). Catalysed by 3-oxoacyl-[acyl-carrier protein] reductase: fabG.
15) (3R)-3-Hydroxydecanoyl-[acyl-carrier protein] <=> trans-Dec-2-enoyl-[acp]. (3R)-3-Hydroxydecanoyl-[acyl-carrier protein] <=> trans-Dec-2-enoyl-[acp] + H2O (R04535, EC 4.2.1.59). Catalysed by 3-hydroxyacyl-[acyl-carrier-protein] dehydratase: M9189_10885; UDP-3-O-[3-hydroxymyristoyl] N-acetylglucosamine deacetylase / 3-hydroxyacyl-[acyl-carrier-protein] dehydratase: M9189_11975.
16) trans-Dec-2-enoyl-[acp] <=> Decanoyl-[acp]. Decanoyl-[acp] + NAD+ <=> trans-Dec-2-enoyl-[acp] + NADH + H+ (R04961, EC 1.3.1.9). Catalysed by enoyl-[acyl-carrier protein] reductase I: M9189_08735; enoyl-[acyl-carrier protein] reductase II: M9189_03945. Alternatively: Decanoyl-[acp] + NADP+ <=> trans-Dec-2-enoyl-[acp] + NADPH + H+ (R04962, EC 1.3.1.10). Catalysed by enoyl-[acyl-carrier protein] reductase I: M9189_08735.
17) Decanoyl-[acp] + Malonyl-[acyl-carrier protein] <=> 3-Oxododecanoyl-[acp]. Decanoyl-[acp] + Malonyl-[acyl-carrier protein] <=> 3-Oxododecanoyl-[acp] + CO2 + Acyl-carrier protein (R04963, EC 2.3.1.179, 2.3.1.41). Catalysed by 3-oxoacyl-[acyl-carrier-protein] synthase I: M9189_10910, M9189_10925, M9189_10955, M9189_11050; 3-oxoacyl-[acyl-carrier-protein] synthase II: fabF.
18) 3-Oxododecanoyl-[acp] <=> (3R)-3-Hydroxydodecanoyl-[acyl-carrier protein]. (3R)-3-Hydroxydodecanoyl-[acyl-carrier protein] + NADP+ <=> 3-Oxododecanoyl-[acp] + NADPH + H+ (R04964, EC 1.1.1.100). Catalysed by 3-oxoacyl-[acyl-carrier protein] reductase: fabG.
19) (3R)-3-Hydroxydodecanoyl-[acyl-carrier protein] <=> trans-Dodec-2-enoyl-[acp]. (3R)-3-Hydroxydodecanoyl-[acyl-carrier protein] <=> trans-Dodec-2-enoyl-[acp] + H2O (R04965, EC 4.2.1.59). Catalysed by 3-hydroxyacyl-[acyl-carrier-protein] dehydratase: M9189_10885; UDP-3-O-[3-hydroxymyristoyl] N-acetylglucosamine deacetylase / 3-hydroxyacyl-[acyl-carrier-protein] dehydratase: M9189_11975.
20) trans-Dodec-2-enoyl-[acp] <=> Dodecanoyl-[acyl-carrier protein]. Dodecanoyl-[acyl-carrier protein] + NAD+ <=> trans-Dodec-2-enoyl-[acp] + NADH + H+ (R04724, EC 1.3.1.9). Catalysed by enoyl-[acyl-carrier protein] reductase I: M9189_08735; enoyl-[acyl-carrier protein] reductase II: M9189_03945. Alternatively: Dodecanoyl-[acyl-carrier protein] + NADP+ <=> trans-Dodec-2-enoyl-[acp] + NADPH + H+ (R04725, EC 1.3.1.10). Catalysed by enoyl-[acyl-carrier protein] reductase I: M9189_08735.
21) Dodecanoyl-[acyl-carrier protein] + Malonyl-[acyl-carrier protein] <=> 3-Oxotetradecanoyl-[acp]. Dodecanoyl-[acyl-carrier protein] + Malonyl-[acyl-carrier protein] <=> 3-Oxotetradecanoyl-[acp] + CO2 + Acyl-carrier protein (R04726, EC 2.3.1.179, 2.3.1.41). Catalysed by 3-oxoacyl-[acyl-carrier-protein] synthase I: M9189_10910, M9189_10925, M9189_10955, M9189_11050; 3-oxoacyl-[acyl-carrier-protein] synthase II: fabF.
22) 3-Oxotetradecanoyl-[acp] <=> (3R)-3-Hydroxytetradecanoyl-[acyl-carrier protein]. (3R)-3-Hydroxytetradecanoyl-[acyl-carrier protein] + NADP+ <=> 3-Oxotetradecanoyl-[acp] + NADPH + H+ (R04566, EC 1.1.1.100). Catalysed by 3-oxoacyl-[acyl-carrier protein] reductase: fabG.
23) (3R)-3-Hydroxytetradecanoyl-[acyl-carrier protein] <=> trans-Tetradec-2-enoyl-[acp]. (3R)-3-Hydroxytetradecanoyl-[acyl-carrier protein] <=> trans-Tetradec-2-enoyl-[acp] + H2O (R04568, EC 4.2.1.59). Catalysed by 3-hydroxyacyl-[acyl-carrier-protein] dehydratase: M9189_10885; UDP-3-O-[3-hydroxymyristoyl] N-acetylglucosamine deacetylase / 3-hydroxyacyl-[acyl-carrier-protein] dehydratase: M9189_11975.
24) trans-Tetradec-2-enoyl-[acp] <=> Tetradecanoyl-[acp]. Tetradecanoyl-[acp] + NAD+ <=> trans-Tetradec-2-enoyl-[acp] + NADH + H+ (R04966, EC 1.3.1.9). Catalysed by enoyl-[acyl-carrier protein] reductase I: M9189_08735; enoyl-[acyl-carrier protein] reductase II: M9189_03945. Alternatively: Tetradecanoyl-[acp] + NADP+ <=> trans-Tetradec-2-enoyl-[acp] + NADPH + H+ (R04967, EC 1.3.1.10). Catalysed by enoyl-[acyl-carrier protein] reductase I: M9189_08735.
25) Tetradecanoyl-[acp] + Malonyl-[acyl-carrier protein] <=> 3-Oxohexadecanoyl-[acp]. Tetradecanoyl-[acp] + Malonyl-[acyl-carrier protein] <=> 3-Oxohexadecanoyl-[acp] + CO2 + Acyl-carrier protein (R04968, EC 2.3.1.179, 2.3.1.41). Catalysed by 3-oxoacyl-[acyl-carrier-protein] synthase I: M9189_10910, M9189_10925, M9189_10955, M9189_11050; 3-oxoacyl-[acyl-carrier-protein] synthase II: fabF.
26) 3-Oxohexadecanoyl-[acp] <=> (3R)-3-Hydroxypalmitoyl-[acyl-carrier protein]. (3R)-3-Hydroxypalmitoyl-[acyl-carrier protein] + NADP+ <=> 3-Oxohexadecanoyl-[acp] + NADPH + H+ (R04543, EC 1.1.1.100). Catalysed by 3-oxoacyl-[acyl-carrier protein] reductase: fabG.
27) (3R)-3-Hydroxypalmitoyl-[acyl-carrier protein] <=> trans-Hexadec-2-enoyl-[acp]. (3R)-3-Hydroxypalmitoyl-[acyl-carrier protein] <=> trans-Hexadec-2-enoyl-[acp] + H2O (R04544, EC 4.2.1.59). Catalysed by 3-hydroxyacyl-[acyl-carrier-protein] dehydratase: M9189_10885; UDP-3-O-[3-hydroxymyristoyl] N-acetylglucosamine deacetylase / 3-hydroxyacyl-[acyl-carrier-protein] dehydratase: M9189_11975.
28) trans-Hexadec-2-enoyl-[acp] <=> Hexadecanoyl-[acp]. Hexadecanoyl-[acp] + NAD+ <=> trans-Hexadec-2-enoyl-[acp] + NADH + H+ (R04969, EC 1.3.1.9). Catalysed by enoyl-[acyl-carrier protein] reductase I: M9189_08735; enoyl-[acyl-carrier protein] reductase II: M9189_03945. Alternatively: Hexadecanoyl-[acp] + NADP+ <=> trans-Hexadec-2-enoyl-[acp] + NADPH + H+ (R04970, EC 1.3.1.10). Catalysed by enoyl-[acyl-carrier protein] reductase I: M9189_08735.

[Citrate cycle (TCA cycle, Krebs cycle) (module M00009, complete in this genome)]
1) Acetyl-CoA + Oxaloacetate <=> Citrate. Citrate + CoA <=> Acetyl-CoA + H2O + Oxaloacetate (R00351, EC 2.3.3.1). Catalysed by citrate synthase: M9189_02055, M9189_02820.
2) Citrate <=> Isocitrate. Citrate <=> cis-Aconitate + H2O (R01325, EC 4.2.1.3). Catalysed by aconitate hydratase: M9189_10450. Then: Isocitrate <=> cis-Aconitate + H2O (R01900, EC 4.2.1.3). Catalysed by aconitate hydratase: M9189_10450. Alternatively: Citrate <=> Isocitrate (R01324, EC 4.2.1.3). Catalysed by aconitate hydratase: M9189_10450.
3) Isocitrate <=> 2-Oxoglutarate. Isocitrate + NADP+ <=> Oxalosuccinate + NADPH + H+ (R01899, EC 1.1.1.42). Catalysed by isocitrate dehydrogenase: M9189_07185. Then: Oxalosuccinate <=> 2-Oxoglutarate + CO2 (R00268, EC 1.1.1.42). Catalysed by isocitrate dehydrogenase: M9189_07185. Alternatively: Isocitrate + NADP+ <=> 2-Oxoglutarate + CO2 + NADPH + H+ (R00267, EC 1.1.1.42). Catalysed by isocitrate dehydrogenase: M9189_07185.
4) 2-Oxoglutarate + Enzyme N6-(lipoyl)lysine => [Dihydrolipoyllysine-residue succinyltransferase] S-succinyldihydrolipoyllysine. 2-Oxoglutarate + Thiamin diphosphate <=> 3-Carboxy-1-hydroxypropyl-ThPP + CO2 (R00621, EC 1.2.4.2). Catalysed by 2-oxoglutarate dehydrogenase E1 component: M9189_08795. Then: 3-Carboxy-1-hydroxypropyl-ThPP + Enzyme N6-(lipoyl)lysine <=> [Dihydrolipoyllysine-residue succinyltransferase] S-succinyldihydrolipoyllysine + Thiamin diphosphate (R03316, EC 1.2.4.2). Catalysed by 2-oxoglutarate dehydrogenase E1 component: M9189_08795. Alternatively: 2-Oxoglutarate + Enzyme N6-(lipoyl)lysine <=> [Dihydrolipoyllysine-residue succinyltransferase] S-succinyldihydrolipoyllysine + CO2 (R01700, EC 1.2.4.2). Catalysed by 2-oxoglutarate dehydrogenase E1 component: M9189_08795.
5) [Dihydrolipoyllysine-residue succinyltransferase] S-succinyldihydrolipoyllysine => Succinyl-CoA + Enzyme N6-(dihydrolipoyl)lysine. Succinyl-CoA + Enzyme N6-(dihydrolipoyl)lysine <=> CoA + [Dihydrolipoyllysine-residue succinyltransferase] S-succinyldihydrolipoyllysine (R02570, EC 2.3.1.61). Catalysed by 2-oxoglutarate dehydrogenase E2 component (dihydrolipoamide succinyltransferase): M9189_07195, odhB (M9189_08790).
6) Enzyme N6-(dihydrolipoyl)lysine <=> Enzyme N6-(lipoyl)lysine. Enzyme N6-(dihydrolipoyl)lysine + NAD+ <=> Enzyme N6-(lipoyl)lysine + NADH + H+ (R07618, EC 1.8.1.4). Catalysed by dihydrolipoyl dehydrogenase: M9189_03425, lpdA (M9189_09180).
Alternative to steps 4-5: 2-Oxoglutarate <=> Succinyl-CoA. 2 Reduced ferredoxin + Succinyl-CoA + CO2 + 2 H+ <=> 2 Oxidized ferredoxin + 2-Oxoglutarate + CoA (R01197, EC 1.2.7.11, 1.2.7.3). Catalysed by 2-oxoglutarate/2-oxoacid ferredoxin oxidoreductase subunit alpha: M9189_02490, M9189_10220; 2-oxoglutarate/2-oxoacid ferredoxin oxidoreductase subunit beta: M9189_02495, M9189_10215; 2-oxoglutarate ferredoxin oxidoreductase subunit delta: M9189_10225; 2-oxoglutarate ferredoxin oxidoreductase subunit gamma: M9189_10210.
7) Succinyl-CoA <=> Succinate. ATP + Succinate + CoA <=> ADP + Orthophosphate + Succinyl-CoA (R00405, EC 6.2.1.5). Catalysed by succinyl-CoA synthetase alpha subunit: sucD (M9189_04865); succinyl-CoA synthetase beta subunit: sucC (M9189_03880).
8) Succinate <=> Fumarate. Quinone + Succinate <=> Hydroquinone + Fumarate (R02164, EC 1.3.5.1). Catalysed by succinate dehydrogenase flavoprotein subunit: M9189_12685; succinate dehydrogenase iron-sulfur subunit: M9189_12680; succinate dehydrogenase cytochrome b subunit: M9189_12690.
9) Fumarate <=> (S)-Malate. (S)-Malate <=> Fumarate + H2O (R01082, EC 4.2.1.2). Catalysed by fumarate hydratase, class I: M9189_04640; fumarate hydratase, class II: fumC (M9189_10375).
10) (S)-Malate <=> Oxaloacetate. (S)-Malate + NAD+ <=> Oxaloacetate + NADH + H+ (R00342, EC 1.1.1.37). Catalysed by malate dehydrogenase: mdh (M9189_03635).

[Tetrahydrofolate biosynthesis, GTP => THF (module M00126, complete in this genome)]
1) GTP <=> Formamidopyrimidine nucleoside triphosphate. GTP + H2O <=> Formamidopyrimidine nucleoside triphosphate (R00428, EC 3.5.4.16). Catalysed by GTP cyclohydrolase IA: folE (M9189_11645).
2) Formamidopyrimidine nucleoside triphosphate <=> 2,5-Diaminopyrimidine nucleoside triphosphate. Formamidopyrimidine nucleoside triphosphate + H2O <=> 2,5-Diaminopyrimidine nucleoside triphosphate + Formate (R05046, EC 3.5.4.16). Catalysed by GTP cyclohydrolase IA: folE.
3) 2,5-Diaminopyrimidine nucleoside triphosphate <=> 2,5-Diamino-6-(5'-triphosphoryl-3',4'-trihydroxy-2'-oxopentyl)-amino-4-oxopyrimidine (R05048, EC 3.5.4.16). Catalysed by GTP cyclohydrolase IA: folE.
4) 2,5-Diamino-6-(5'-triphosphoryl-3',4'-trihydroxy-2'-oxopentyl)-amino-4-oxopyrimidine <=> 7,8-Dihydroneopterin 3'-triphosphate. 7,8-Dihydroneopterin 3'-triphosphate + H2O <=> 2,5-Diamino-6-(5'-triphosphoryl-3',4'-trihydroxy-2'-oxopentyl)-amino-4-oxopyrimidine (R04639, EC 3.5.4.16). Catalysed by GTP cyclohydrolase IA: folE.
5) 7,8-Dihydroneopterin 3'-triphosphate <=> Dihydroneopterin phosphate. Reaction R04638. No gene is listed for this step.
6) Dihydroneopterin phosphate <=> 7,8-Dihydroneopterin. Reaction R04621. No gene is listed for this step.
Alternative to steps 5-6: 7,8-Dihydroneopterin 3'-triphosphate <=> 7,8-Dihydroneopterin. 7,8-Dihydroneopterin 3'-triphosphate + 3 H2O <=> 7,8-Dihydroneopterin + 3 Orthophosphate (R04620, EC 3.1.3.1). Catalysed by alkaline phosphatase: M9189_09760.
7) 7,8-Dihydroneopterin <=> 6-(Hydroxymethyl)-7,8-dihydropterin. 7,8-Dihydroneopterin <=> Glycolaldehyde + 6-(Hydroxymethyl)-7,8-dihydropterin (R03504, EC 4.1.2.25). Catalysed by 7,8-dihydroneopterin aldolase/epimerase/oxygenase: folB (M9189_12305).
8) 6-(Hydroxymethyl)-7,8-dihydropterin <=> 6-Hydroxymethyl-7,8-dihydropterin diphosphate. ATP + 6-(Hydroxymethyl)-7,8-dihydropterin <=> AMP + 6-Hydroxymethyl-7,8-dihydropterin diphosphate (R03503, EC 2.7.6.3). Catalysed by 2-amino-4-hydroxy-6-hydroxymethyldihydropteridine diphosphokinase: folK (M9189_12525).
9) From the product of step 7: 6-(Hydroxymethyl)-7,8-dihydropterin <=> Dihydropteroate. 6-(Hydroxymethyl)-7,8-dihydropterin + 4-Aminobenzoate <=> Dihydropteroate + H2O (R03066, EC 2.5.1.15). Catalysed by dihydropteroate synthase: folP (M9189_06560).
10) From the product of step 8: 6-Hydroxymethyl-7,8-dihydropterin diphosphate <=> Dihydropteroate. 6-Hydroxymethyl-7,8-dihydropterin diphosphate + 4-Aminobenzoate <=> Diphosphate + Dihydropteroate (R03067, EC 2.5.1.15). Catalysed by dihydropteroate synthase: folP.
11) Dihydropteroate <=> Dihydrofolate. ATP + Dihydropteroate + L-Glutamate <=> ADP + Orthophosphate + Dihydrofolate (R02237, EC 6.3.2.12, 6.3.2.17). Catalysed by dihydrofolate synthase / folylpolyglutamate synthase: M9189_11370.
12) Dihydrofolate <=> Tetrahydrofolate. Tetrahydrofolate + NAD+ <=> Dihydrofolate + NADH + H+ (R00936, EC 1.5.1.3). Catalysed by dihydrofolate reductase: M9189_01105. Alternatively: Tetrahydrofolate + NADP+ <=> Dihydrofolate + NADPH + H+ (R00939, EC 1.5.1.3). Catalysed by dihydrofolate reductase: M9189_01105.

[Valine/isoleucine biosynthesis, pyruvate => valine / 2-oxobutanoate => isoleucine (module M00019, complete in this genome)]
1) Pyruvate <=> (S)-2-Acetolactate. (S)-2-Acetolactate + CO2 <=> 2 Pyruvate (R00226, EC 2.2.1.6). Catalysed by acetolactate synthase I/II/III large subunit: ilvB (M9189_00980); acetolactate synthase I/III small subunit: ilvN (M9189_00975).
2) (S)-2-Acetolactate <=> 3-Hydroxy-3-methyl-2-oxobutanoic acid (R05071, EC 1.1.1.86). Catalysed by ketol-acid reductoisomerase: ilvC (M9189_00970).
3) 3-Hydroxy-3-methyl-2-oxobutanoic acid => (R)-2,3-Dihydroxy-3-methylbutanoate. (R)-2,3-Dihydroxy-3-methylbutanoate + NADP+ <=> 3-Hydroxy-3-methyl-2-oxobutanoic acid + NADPH + H+ (R04440, EC 1.1.1.86). Catalysed by ketol-acid reductoisomerase: ilvC.
Alternative to steps 2-3: (S)-2-Acetolactate => (R)-2,3-Dihydroxy-3-methylbutanoate. (R)-2,3-Dihydroxy-3-methylbutanoate + NADP+ <=> (S)-2-Acetolactate + NADPH + H+ (R04439, EC 1.1.1.86). Catalysed by ketol-acid reductoisomerase: ilvC.
4) (R)-2,3-Dihydroxy-3-methylbutanoate <=> 3-Methyl-2-oxobutanoic acid. (R)-2,3-Dihydroxy-3-methylbutanoate <=> 3-Methyl-2-oxobutanoic acid + H2O (R04441, EC 4.2.1.9). Catalysed by dihydroxy-acid dehydratase: ilvD (M9189_00985), ilvD (M9189_04750).
5) 3-Methyl-2-oxobutanoic acid <=> L-Valine. L-Valine + 2-Oxoglutarate <=> 3-Methyl-2-oxobutanoic acid + L-Glutamate (R01214, EC 2.6.1.42). Catalysed by branched-chain amino acid aminotransferase: M9189_00170, M9189_09345.
6) New starting compound: 2-Oxobutanoate <=> (S)-2-Aceto-2-hydroxybutanoate. Pyruvate + 2-Oxobutanoate <=> (S)-2-Aceto-2-hydroxybutanoate + CO2 (R08648, EC 2.2.1.6). Catalysed by acetolactate synthase I/II/III large subunit: ilvB; acetolactate synthase I/III small subunit: ilvN.
7) (S)-2-Aceto-2-hydroxybutanoate <=> (R)-3-Hydroxy-3-methyl-2-oxopentanoate (R05069, EC 1.1.1.86). Catalysed by ketol-acid reductoisomerase: ilvC.
8) (R)-3-Hydroxy-3-methyl-2-oxopentanoate => (R)-2,3-Dihydroxy-3-methylpentanoate. (R)-2,3-Dihydroxy-3-methylpentanoate + NADP+ <=> (R)-3-Hydroxy-3-methyl-2-oxopentanoate + NADPH + H+ (R05068, EC 1.1.1.86). Catalysed by ketol-acid reductoisomerase: ilvC.
9) (R)-2,3-Dihydroxy-3-methylpentanoate <=> (S)-3-Methyl-2-oxopentanoic acid. (R)-2,3-Dihydroxy-3-methylpentanoate <=> (S)-3-Methyl-2-oxopentanoic acid + H2O (R05070, EC 4.2.1.9). Catalysed by dihydroxy-acid dehydratase: ilvD.
10) (S)-3-Methyl-2-oxopentanoic acid <=> L-Isoleucine. L-Isoleucine + 2-Oxoglutarate <=> (S)-3-Methyl-2-oxopentanoic acid + L-Glutamate (R02199, EC 2.6.1.42). Catalysed by branched-chain amino acid aminotransferase: M9189_00170, M9189_09345.

[Histidine biosynthesis, PRPP => histidine (module M00026, complete in this genome)]
1) 5-Phospho-alpha-D-ribose 1-diphosphate <=> 1-(5-Phospho-D-ribosyl)-ATP. 1-(5-Phospho-D-ribosyl)-ATP + Diphosphate <=> ATP + 5-Phospho-alpha-D-ribose 1-diphosphate (R01071, EC 2.4.2.17). Catalysed by ATP phosphoribosyltransferase: hisG (M9189_01875).
2) 1-(5-Phospho-D-ribosyl)-ATP <=> Phosphoribosyl-AMP. 1-(5-Phospho-D-ribosyl)-ATP + H2O <=> Phosphoribosyl-AMP + Diphosphate (R04035, EC 3.6.1.31). Catalysed by phosphoribosyl-AMP cyclohydrolase / phosphoribosyl-ATP pyrophosphohydrolase: hisIE (M9189_02400).
3) Phosphoribosyl-AMP <=> 5-(5-Phospho-D-ribosylaminoformimino)-1-(5-phosphoribosyl)-imidazole-4-carboxamide. Phosphoribosyl-AMP + H2O <=> 5-(5-Phospho-D-ribosylaminoformimino)-1-(5-phosphoribosyl)-imidazole-4-carboxamide (R04037, EC 3.5.4.19). Catalysed by phosphoribosyl-AMP cyclohydrolase / phosphoribosyl-ATP pyrophosphohydrolase: hisIE.
4) 5-(5-Phospho-D-ribosylaminoformimino)-1-(5-phosphoribosyl)-imidazole-4-carboxamide <=> N-(5'-Phospho-D-1'-ribulosylformimino)-5-amino-1-(5''-phospho-D-ribosyl)-4-imidazolecarboxamide (R04640, EC 5.3.1.16). Catalysed by phosphoribosylformimino-5-aminoimidazole carboxamide ribotide isomerase: hisA (M9189_02410).
5) N-(5'-Phospho-D-1'-ribulosylformimino)-5-amino-1-(5''-phospho-D-ribosyl)-4-imidazolecarboxamide <=> D-erythro-1-(Imidazol-4-yl)glycerol 3-phosphate. N-(5'-Phospho-D-1'-ribulosylformimino)-5-amino-1-(5''-phospho-D-ribosyl)-4-imidazolecarboxamide + L-Glutamine <=> D-erythro-1-(Imidazol-4-yl)glycerol 3-phosphate + 1-(5'-Phosphoribosyl)-5-amino-4-imidazolecarboxamide + L-Glutamate (R04558, EC 4.3.2.10). Catalysed by imidazole glycerol-phosphate synthase subunit HisF: hisF (M9189_02405); imidazole glycerol-phosphate synthase subunit HisH: hisH (M9189_02415).
6) D-erythro-1-(Imidazol-4-yl)glycerol 3-phosphate <=> 3-(Imidazol-4-yl)-2-oxopropyl phosphate. D-erythro-1-(Imidazol-4-yl)glycerol 3-phosphate <=> 3-(Imidazol-4-yl)-2-oxopropyl phosphate + H2O (R03457, EC 4.2.1.19). Catalysed by imidazoleglycerol-phosphate dehydratase / histidinol-phosphatase: hisB (M9189_01860).
7) 3-(Imidazol-4-yl)-2-oxopropyl phosphate <=> L-Histidinol phosphate. L-Histidinol phosphate + 2-Oxoglutarate <=> 3-(Imidazol-4-yl)-2-oxopropyl phosphate + L-Glutamate (R03243, EC 2.6.1.9). Catalysed by histidinol-phosphate aminotransferase: hisC (M9189_01865).
8) L-Histidinol phosphate <=> L-Histidinol. L-Histidinol phosphate + H2O <=> L-Histidinol + Orthophosphate (R03013, EC 3.1.3.15). Catalysed by imidazoleglycerol-phosphate dehydratase / histidinol-phosphatase: hisB.
9) L-Histidinol <=> L-Histidinal. L-Histidinol + NAD+ <=> L-Histidinal + NADH + H+ (R03012, EC 1.1.1.23). Catalysed by histidinol dehydrogenase: hisD (M9189_01870).
10) L-Histidinal <=> L-Histidine. L-Histidinal + H2O + NAD+ <=> L-Histidine + NADH + H+ (R01163, EC 1.1.1.23). Catalysed by histidinol dehydrogenase: hisD.

[Glycolysis (Embden-Meyerhof pathway), glucose => pyruvate (module M00001, complete in this genome)]
1) alpha-D-Glucose <=> alpha-D-Glucose 6-phosphate. ATP + alpha-D-Glucose <=> ADP + alpha-D-Glucose 6-phosphate (R01786, EC 2.7.1.2). Catalysed by glucokinase: M9189_05580.
2) alpha-D-Glucose 6-phosphate <=> D-Fructose 6-phosphate (R13199, EC 5.3.1.9). Catalysed by glucose-6-phosphate isomerase: M9189_01050.
3) D-Fructose 6-phosphate <=> D-Fructose 1,6-bisphosphate. ATP + D-Fructose 6-phosphate <=> ADP + D-Fructose 1,6-bisphosphate (R00756, EC 2.7.1.11). Catalysed by 6-phosphofructokinase 1: pfkA (M9189_01715); ATP-dependent phosphofructokinase / diphosphate-dependent phosphofructokinase: M9189_00285.
4) D-Fructose 1,6-bisphosphate <=> Glycerone phosphate + D-Glyceraldehyde 3-phosphate (R01068, EC 4.1.2.13). Catalysed by fructose-bisphosphate aldolase, class II: M9189_08925.
5) Glycerone phosphate <=> D-Glyceraldehyde 3-phosphate. D-Glyceraldehyde 3-phosphate <=> Glycerone phosphate (R01015, EC 5.3.1.1). Catalysed by triosephosphate isomerase (TIM): tpiA (M9189_06545).
6) D-Glyceraldehyde 3-phosphate <=> 3-Phospho-D-glyceroyl phosphate. D-Glyceraldehyde 3-phosphate + Orthophosphate + NAD+ <=> 3-Phospho-D-glyceroyl phosphate + NADH + H+ (R01061, EC 1.2.1.12). Catalysed by glyceraldehyde 3-phosphate dehydrogenase (phosphorylating): gap (M9189_10370).
7) 3-Phospho-D-glyceroyl phosphate <=> 3-Phospho-D-glycerate. ATP + 3-Phospho-D-glycerate <=> ADP + 3-Phospho-D-glyceroyl phosphate (R01512, EC 2.7.2.3). Catalysed by phosphoglycerate kinase: M9189_12225.
8) 3-Phospho-D-glycerate <=> 2-Phospho-D-glycerate. 2-Phospho-D-glycerate <=> 3-Phospho-D-glycerate (R01518, EC 5.4.2.12). Catalysed by 2,3-bisphosphoglycerate-independent phosphoglycerate mutase: gpmI (M9189_11115); 2,3-bisphosphoglycerate-independent phosphoglycerate mutase: M9189_07275.
9) 2-Phospho-D-glycerate <=> Phosphoenolpyruvate. 2-Phospho-D-glycerate <=> Phosphoenolpyruvate + H2O (R00658, EC 4.2.1.11). Catalysed by enolase 1/2/3: eno (M9189_02815).
10) Phosphoenolpyruvate <=> Pyruvate. ATP + Pyruvate <=> ADP + Phosphoenolpyruvate (R00200, EC 2.7.1.40). Catalysed by pyruvate kinase: pyk (M9189_06595).

[Heme biosynthesis, plants and bacteria, glutamate => heme (module M00121, complete in this genome)]
1) L-Glutamate <=> L-Glutamyl-tRNA(Glu). tRNA(Glu) + L-Glutamate + ATP <=> L-Glutamyl-tRNA(Glu) + Diphosphate + AMP (R05578, EC 6.1.1.17). Catalysed by glutamyl-tRNA synthetase: gltX (M9189_12315).
2) L-Glutamyl-tRNA(Glu) <=> (S)-4-Amino-5-oxopentanoate. L-Glutamyl-tRNA(Glu) + NADPH + H+ <=> (S)-4-Amino-5-oxopentanoate + tRNA(Glu) + NADP+ (R04109, EC 1.2.1.70). Catalysed by glutamyl-tRNA reductase: hemA (M9189_04940).
3) (S)-4-Amino-5-oxopentanoate <=> 5-Aminolevulinate. 5-Aminolevulinate <=> (S)-4-Amino-5-oxopentanoate (R02272, EC 5.4.3.8). Catalysed by glutamate-1-semialdehyde 2,1-aminomutase: hemL (M9189_04960).
4) 5-Aminolevulinate <=> Porphobilinogen. 2 5-Aminolevulinate <=> Porphobilinogen + 2 H2O (R00036, EC 4.2.1.24). Catalysed by porphobilinogen synthase: hemB (M9189_04955).
5) Porphobilinogen <=> Hydroxymethylbilane. 4 Porphobilinogen + H2O <=> Hydroxymethylbilane + 4 Ammonia (R00084, EC 2.5.1.61). Catalysed by hydroxymethylbilane synthase: hemC (M9189_04945).
6) Hydroxymethylbilane <=> Uroporphyrinogen III. Hydroxymethylbilane <=> Uroporphyrinogen III + H2O (R03165, EC 4.2.1.75). Catalysed by uroporphyrinogen-III synthase: M9189_00140, M9189_04950; uroporphyrinogen III methyltransferase / synthase: cobA (M9189_09680).
7) Uroporphyrinogen III <=> Coproporphyrinogen III. Uroporphyrinogen III <=> Coproporphyrinogen III + 4 CO2 (R03197, EC 4.1.1.37). Catalysed by uroporphyrinogen decarboxylase: hemE (M9189_04965).
8) Coproporphyrinogen III <=> Protoporphyrinogen IX. Coproporphyrinogen III + 2 S-Adenosyl-L-methionine <=> Protoporphyrinogen IX + 2 CO2 + 2 L-Methionine + 2 5'-Deoxyadenosine (R06895, EC 1.3.98.3). Catalysed by oxygen-independent coproporphyrinogen III oxidase: hemN (M9189_05140).
9) Protoporphyrinogen IX <=> Protoporphyrin. Protoporphyrinogen IX + 3 Oxygen <=> Protoporphyrin + 3 Hydrogen peroxide (R03222, EC 1.3.3.4). Catalysed by protoporphyrinogen/coproporphyrinogen III oxidase: hemG (M9189_05135).
10) Protoporphyrin <=> Heme. Protoporphyrin + Fe2+ <=> Heme + 2 H+ (R00310, EC 4.98.1.1). Catalysed by protoporphyrin/coproporphyrin ferrochelatase: hemH (M9189_08395).

[Cobalamin biosynthesis, cobyrinate a,c-diamide => cobalamin (module M00122, complete in this genome)]
1) Cob(II)yrinate a,c diamide <=> Adenosyl cobyrinate a,c diamide. 2 ATP + 2 Cob(II)yrinate a,c diamide + [Reduced NADPH---hemoprotein reductase] <=> 2 Triphosphate + 2 Adenosyl cobyrinate a,c diamide + [Oxidized NADPH---hemoprotein reductase] (R12184, EC 2.5.1.17). Catalysed by cob(I)alamin adenosyltransferase: M9189_09880.
2) Adenosyl cobyrinate a,c diamide <=> Adenosyl cobyrinate hexaamide. Adenosyl cobyrinate a,c diamide + 4 L-Glutamine + 4 ATP + 4 H2O <=> Adenosyl cobyrinate hexaamide + 4 L-Glutamate + 4 Orthophosphate + 4 ADP (R05225, EC 6.3.5.10). Catalysed by adenosylcobyric acid synthase: M9189_11770.
3) Adenosyl cobyrinate hexaamide <=> Adenosyl cobinamide. ATP + Adenosyl cobyrinate hexaamide + (R)-1-Aminopropan-2-ol <=> ADP + Orthophosphate + Adenosyl cobinamide (R07302, EC 6.3.1.10). Catalysed by adenosylcobinamide-phosphate synthase: cbiB (M9189_11780).
4) Adenosyl cobinamide <=> Adenosyl cobinamide phosphate. Adenosyl cobinamide + ATP <=> Adenosyl cobinamide phosphate + ADP (R05221, EC 2.7.1.156). Catalysed by adenosylcobinamide kinase / adenosylcobinamide-phosphate guanylyltransferase: cobU (M9189_11750). Alternatively: Adenosyl cobinamide + GTP <=> Adenosyl cobinamide phosphate + GDP (R06558, EC 2.7.1.156). Catalysed by adenosylcobinamide kinase / adenosylcobinamide-phosphate guanylyltransferase: cobU.
